Organism: Homo sapiens
Category: Metabolite Pathway / Metabolic

Description:
A triglyceride (TG, triacylglycerol, TAG, or triacylglyceride) is an ester derived from glycerol and three fatty acids. Triglycerides are the main constituents of body fat in humans and other animals, as well as vegetable fat. They are also present in the blood to enable the bidirectional transference of adipose fat and blood glucose from the liver, and are a major component of human skin oils. (Wikipedia) De novo biosynthesis of triglycerides is also known as the phosphatidic acid pathway, and it is mainly associated with the liver and adipose tissue. All membrane-localized enzymes are coloured dark green in the image. First, dihydroxyacetone phosphate (or glycerone phosphate) from glycolysis is used by the cytosolic enzyme glycerol-3-phosphate dehydrogenase [NAD(+)] to synthesize sn-glycerol 3-phosphate. Second, the mitochondrial outer membrane enzyme glycerol-3-phosphate acyltransferase esterifies an acyl-group to the sn-1 position of sn-glycerol 3-phosphate to form 1-acyl-sn-glycerol 3-phosphate (lysophosphatidic acid or LPA). The next three steps are localized to the endoplasmic reticulum membrane. The enzyme 1-acyl-sn-glycerol-3-phosphate acyltransferase converts LPA into phosphatidic acid (1,2-diacyl-sn-glycerol 3-phosphate) by esterifying an acyl-group to the sn-2 position of the glycerol backbone. Next, magnesium-dependent phosphatidate phosphatase catalyzes the conversion of phosphatidic acid into diacylglycerol. Last, the enzyme diacylglycerol O-acyltransferase synthesizes triacylglycerol from diacylglycerol and a fatty acyl-CoA.

Reactions:
1. NADH + Dihydroxyacetone phosphate + Hydrogen Ion => NAD + Glycerol 3-phosphate; catalysed by Glycerol-3-phosphate dehydrogenase [NAD(+)], cytoplasmic (GPD1)
2. Linoleoyl-CoA + Glycerol 3-phosphate => Coenzyme A + LPA(18:2(9Z,12Z)/0:0); catalysed by Glycerol-3-phosphate acyltransferase 1, mitochondrial (GPAM)
3. Oleoyl-CoA + LPA(18:2(9Z,12Z)/0:0) => Coenzyme A + PA(18:2(9Z,12Z)/18:1(9Z)); catalysed by 1-acyl-sn-glycerol-3-phosphate acyltransferase alpha (AGPAT1)
4. Water + PA(18:2(9Z,12Z)/18:1(9Z)) => DG(18:2(9Z,12Z)/18:1(9Z)/0:0) + Phosphate; catalysed by Phosphatidate phosphatase LPIN1 (LPIN1)
5. DG(18:2(9Z,12Z)/18:1(9Z)/0:0) + gamma-Linolenoyl-CoA => Coenzyme A + TG(18:2(9Z,12Z)/18:1(9Z)/18:3(6Z,9Z,12Z))[iso6]; catalysed by Diacylglycerol O-acyltransferase 1 (DGAT1)

Linked pathways:
Glycolysis via Dihydroxyacetone phosphate

Proteins:
1-acyl-sn-glycerol-3-phosphate acyltransferase alpha (AGPAT1, Q99943); Diacylglycerol O-acyltransferase 1 (DGAT1, O75907); Glycerol-3-phosphate acyltransferase 1, mitochondrial (GPAM, Q9HCL2); Glycerol-3-phosphate dehydrogenase [NAD(+)], cytoplasmic (GPD1, P21695); Phosphatidate phosphatase LPIN1 (LPIN1, Q14693)

Metabolites:
Coenzyme A; DG(18:2(9Z,12Z)/18:1(9Z)/0:0); Dihydroxyacetone phosphate; Glycerol 3-phosphate; Hydrogen Ion; LPA(18:2(9Z,12Z)/0:0); Linoleoyl-CoA; NAD; NADH; Oleoyl-CoA; PA(18:2(9Z,12Z)/18:1(9Z)); Phosphate; TG(18:2(9Z,12Z)/18:1(9Z)/18:3(6Z,9Z,12Z))[iso6]; Water; gamma-Linolenoyl-CoA

References:
PMID 18238778, PMID 21873652, PMID 16214399, PMID 8944226, PMID 24549054, PMID 7772607, PMID 14702039, PMID 17974005

Pathway: De Novo Triacylglycerol Biosynthesis TG(18:2(9Z,12Z)/18:1(9Z)/18:3(6Z,9Z,12Z)) (SMP0016094, PW016969)